One subsystem of Pseudomonas putida KT2440 (matthiaskoenig/cy3sbml), a genome-scale metabolic model of Pseudomonas putida KT2440: 6 reactions and 13 genes.

reaction | equation | compartment | EC | gene rule | PMID
Phenylacetic acid transport via outer membrane porin | Phenylacetic acid [extracellular space] ⇌ Phenylacetic acid [periplasm] | several | - | phaK | -
Phenylacetic acid transport via sodium symport MSF | Sodium [periplasm] + Phenylacetic acid [periplasm] ⇌ Sodium [cytosol] + Phenylacetic acid [cytosol] | several | - | actP | -
Phenylacetate-CoA ligase | ATP + CoA + Phenylacetic acid ⇌ AMP + Phenylacetyl-CoA + Diphosphate | cytosol | 6.2.1.30 | phaE | -
Phenylacetyl-CoA oxygenase/reductase | H2 + O2 + Phenylacetyl-CoA → 1,2-Dihydroxy-1,2-dihydrophenylacetyl-CoA | cytosol | - | paaA and phaH and phaI and paaB and PP_3276 | -
1,2-Dihydroxy-1,2-dihydrophenylacetyl-CoA Hydratase/Isomerase/Ketothiolase complex | 1,2-Dihydroxy-1,2-dihydrophenylacetyl-CoA + CoA + 2 H2O → (3S)-3-Hydroxyadipyl-CoA + Acetyl-CoA + H2 + H+ | cytosol | - | phaB and phaD and phaL | -
3-hydroxyadipyl-CoA dehydrogenase | (3S)-3-Hydroxyadipyl-CoA → H2 + 3-Oxoadipyl-CoA | cytosol | - | PP_3284 and paaC | -

Genes: phaB, phaD, phaL, PP_3284, paaC, phaE, actP, phaK, paaA, phaH, phaI, paaB, PP_3276

Subsystem: Phenylacetyl-CoA pathway